Organism: Mus musculus
Category: Metabolic
Propagated by homology from PW040008

## Reactions among these elements
1. Dihydroxyacetone phosphate + NADH => Glycerol 3-phosphate + NAD; enzyme: Glycerol-3-phosphate dehydrogenase [NAD(+)], cytoplasmic (Gpd1)
2. Anteisopentacosanoyl-CoA + Glycerol 3-phosphate => Coenzyme A + LysoPA(a-25:0/0:0); enzyme: Glycerol-3-phosphate acyltransferase (Gpam)
3. LysoPA(a-25:0/0:0) + Octanoyl-CoA => Coenzyme A + PA(a-25:0/8:0); enzyme: 1-Acyl-sn-glycerol-3-phosphate acyltransferase
4. PA(a-25:0/8:0) + Water => DG(a-25:0/8:0/0:0) + Phosphate; enzyme: Phosphatidate phosphatase
5. DG(a-25:0/8:0/0:0) + Isohexadecanoyl-CoA => TG(a-25:0/8:0/i-16:0) + Coenzyme A; enzyme: Diacylglycerol O-acyltransferase

## Proteins
Glycerol-3-phosphate dehydrogenase [NAD(+)], cytoplasmic (Gpd1, P13707)

## Metabolites
Anteisopentacosanoyl-CoA; Coenzyme A; DG(a-25:0/8:0/0:0); Dihydroxyacetone phosphate; Glycerol 3-phosphate; Hydrogen Ion; Isohexadecanoyl-CoA; LysoPA(a-25:0/0:0); NAD; NADH; Octanoyl-CoA; PA(a-25:0/8:0); Phosphate; TG(a-25:0/8:0/i-16:0); Water

## Summary
A triglyceride (TG, triacylglycerol, TAG, or triacylglyceride) is an ester derived from glycerol and three fatty acids. Triglycerides are the main constituents of body fat in humans and other animals, as well as vegetable fat. They are also present in the blood to enable the bidirectional transference of adipose fat and blood glucose from the liver, and are a major component of human skin oils. (Wikipedia) De novo biosynthesis of triglycerides is also known as the phosphatidic acid pathway, and it is mainly associated with the liver and adipose tissue. All membrane-localized enzymes are coloured dark green in the image. First, dihydroxyacetone phosphate (or glycerone phosphate) from glycolysis is used by the cytosolic enzyme glycerol-3-phosphate dehydrogenase [NAD(+)] to synthesize sn-glycerol 3-phosphate. Second, the mitochondrial outer membrane enzyme glycerol-3-phosphate acyltransferase esterifies an acyl-group to the sn-1 position of sn-glycerol 3-phosphate to form 1-acyl-sn-glycerol 3-phosphate (lysophosphatidic acid or LPA). The next three steps are localized to the endoplasmic reticulum membrane. The enzyme 1-acyl-sn-glycerol-3-phosphate acyltransferase converts LPA into phosphatidic acid (1,2-diacyl-sn-glycerol 3-phosphate) by esterifying an acyl-group to the sn-2 position of the glycerol backbone. Next, magnesium-dependent phosphatidate phosphatase catalyzes the conversion of phosphatidic acid into diacylglycerol. Last, the enzyme diacylglycerol O-acyltransferase synthesizes triacylglycerol from diacylglycerol and a fatty acyl-CoA.

Pathway: De Novo Triacylglycerol Biosynthesis TG(a-25:0/8:0/i-16:0) (PW148628)